One subsystem of AGORA2 Erysipelotrichaceae nov ERR1203923, a genome-scale metabolic model of Erysipelotrichaceae nov ERR1203923, version 2.01: 6 reactions and 16 genes.

- 2-Oxoglutarate + D-alanine ⇌ D-Glutamate + Pyruvate in the cytosol. D-alanine transaminase (EC 2.6.1.21), encoded by ERR1203923.contigs.RAST.CDS.1219 or ERR1203923.contigs.RAST.CDS.1448. MetaNetX MNXR629.
- D-Glutamate ⇌ L-glutamate in the cytosol. glutamate racemase (EC 5.1.1.3), encoded by ERR1203923.contigs.RAST.CDS.1198 or ERR1203923.contigs.RAST.CDS.4242. MetaNetX MNXR31606.
- ATP + L-glutamate + Ammonium → ADP + L-glutamine + proton + hydrogenphosphate in the cytosol. Glutamine Synthetase (EC 6.3.1.2), encoded by (ERR1203923.contigs.RAST.CDS.3341 or ERR1203923.contigs.RAST.CDS.3854) or (ERR1203923.contigs.RAST.CDS.3651 or ERR1203923.contigs.RAST.CDS.3859). Rhea 16172; KEGG R00253; MetaNetX MNXR100024.
- L-glutamine + Water → L-glutamate + Ammonium in the cytosol. glutaminase (EC 1.4.1.13, 1.4.7.1, 3.5.1.2, 3.5.1.38, 4.3.3.6, 6.3.4.2, 6.3.5.2, 6.3.5.4, 6.3.5.5), encoded by ERR1203923.contigs.RAST.CDS.3295 or ERR1203923.contigs.RAST.CDS.3349. Rhea 15892; KEGG R00256; MetaNetX MNXR100030.
- L-glutamate + Water + Nicotinamide adenine dinucleotide phosphate ⇌ 2-Oxoglutarate + proton + Nicotinamide adenine dinucleotide phosphate - reduced + Ammonium in the cytosol. glutamate dehydrogenase (NADP) (EC 1.4.1.4), encoded by ERR1203923.contigs.RAST.CDS.2843 or ERR1203923.contigs.RAST.CDS.3855. MetaNetX MNXR82980.
- 2 L-glutamate + Nicotinamide adenine dinucleotide phosphate ⇌ 2-Oxoglutarate + L-glutamine + proton + Nicotinamide adenine dinucleotide phosphate - reduced in the cytosol. L-Glutamate:NADP+ oxidoreductase (transaminating) (EC 1.4.1.13), encoded by (ERR1203923.contigs.RAST.CDS.3691 or ERR1203923.contigs.RAST.CDS.3857 or ERR1203923.contigs.RAST.CDS.560 or ERR1203923.contigs.RAST.CDS.2078) and unknown gene. MetaNetX MNXR31609.

Genes: ERR1203923.contigs.RAST.CDS.1219, ERR1203923.contigs.RAST.CDS.1448, ERR1203923.contigs.RAST.CDS.3341, ERR1203923.contigs.RAST.CDS.3854, ERR1203923.contigs.RAST.CDS.3651, ERR1203923.contigs.RAST.CDS.3859, ERR1203923.contigs.RAST.CDS.2843, ERR1203923.contigs.RAST.CDS.3855, ERR1203923.contigs.RAST.CDS.3295, ERR1203923.contigs.RAST.CDS.3349, ERR1203923.contigs.RAST.CDS.3691, ERR1203923.contigs.RAST.CDS.3857, ERR1203923.contigs.RAST.CDS.560, ERR1203923.contigs.RAST.CDS.2078, ERR1203923.contigs.RAST.CDS.1198, ERR1203923.contigs.RAST.CDS.4242

Subsystem: Glutamate metabolism